ril1_transposed_filled_constrained (YahyaFarooqi/AntiGEM): Membrane Lipid Metabolism
Organism: Bacillus subtilis subsp. subtilis str. 168
17 reactions and 10 genes.
The model file names no subsystems; reactions are grouped by the subsystem or pathway that their identifiers have in BiGG, VMH, KEGG or MetaCyc, so a group may be only a fragment of its pathway.

1. Acetyl-CoA C-acyltransferase (butanoyl-CoA) (r), EC 2.3.1.9, 2.3.1.16
   Acetyl-CoA + Butanoyl-CoA <=> 3-Oxohexanoyl-CoA + CoA  (cytosol)
   Genes: fadA

2. 3-hydroxyacyl-CoA dehydrogenase (3-oxohexanoyl-CoA), EC 1.1.1.35, 1.1.1.211
   3-Oxohexanoyl-CoA + H+ + NADH <=> (S)-3-Hydroxyhexanoyl-CoA + NAD+  (cytosol)
   Genes: fadN

3. 3-hydroxyacyl-CoA dehydratase (3-hydroxyhexanoyl-CoA), EC 4.2.1.17, 4.2.1.74
   (S)-3-Hydroxyhexanoyl-CoA <=> H2O + Trans-Hex-2-enoyl-CoA  (cytosol)
   Genes: fadB or ldeF

4. Acetyl-CoA C-acyltransferase (hexanoyl-CoA) (r), EC 2.3.1.9
   Acetyl-CoA + Hexanoyl-CoA (n-C6:0CoA) <=> 3-Oxooctanoyl-CoA + CoA  (cytosol)
   Genes: fadA

5. 3-hydroxyacyl-CoA dehydrogenase (3-oxooctanoyl-CoA), EC 1.1.1.35, 1.1.1.211
   3-Oxooctanoyl-CoA + H+ + NADH <=> (S)-3-Hydroxyoctanoyl-CoA + NAD+  (cytosol)
   Genes: fadN

6. 3-hydroxyacyl-CoA dehydratase (3-hydroxyoctanoyl-CoA), EC 4.2.1.17, 4.2.1.74
   (S)-3-Hydroxyoctanoyl-CoA <=> H2O + Trans-Oct-2-enoyl-CoA  (cytosol)
   Genes: ldeF or fadB

7. Acetyl-CoA C-acyltransferase (octanoyl-CoA) (r), EC 2.3.1.9, 2.3.1.16
   Acetyl-CoA + Octanoyl-CoA (n-C8:0CoA) <=> 3-Oxodecanoyl-CoA + CoA  (cytosol)
   Genes: fadA

8. 3-hydroxyacyl-CoA dehydrogenase (3-oxodecanoyl-CoA), EC 1.1.1.35, 1.1.1.211
   3-Oxodecanoyl-CoA + H+ + NADH <=> (S)-3-Hydroxydecanoyl-CoA + NAD+  (cytosol)
   Genes: fadN

9. 3-hydroxyacyl-CoA dehydratase (3-hydroxydecanoyl-CoA), EC 4.2.1.17, 4.2.1.74
   (S)-3-Hydroxydecanoyl-CoA <=> Trans-Dec-2-enoyl-CoA + H2O  (cytosol)
   Genes: ldeF or fadB

10. Acetyl-CoA C-acyltransferase (tetradecanoyl-CoA) (r), EC 2.3.1.9, 2.3.1.16, 2.3.1.155
   Acetyl-CoA + Tetradecanoyl-CoA (n-C14:0CoA) <=> 3-Oxohexadecanoyl-CoA + CoA  (cytosol)
   Genes: fadA

11. 3-hydroxyacyl-CoA dehydrogenase (3-oxohexadecanoyl-CoA), EC 1.1.1.35, 1.1.1.211
   3-Oxohexadecanoyl-CoA + H+ + NADH <=> (S)-3-Hydroxyhexadecanoyl-CoA + NAD+  (cytosol)
   Genes: fadN

12. 3-hydroxyacyl-CoA dehydratase (3-hydroxyhexadecanoyl-CoA), EC 4.2.1.17, 4.2.1.74
   (S)-3-Hydroxyhexadecanoyl-CoA <=> H2O + Trans-Hexadec-2-enoyl-CoA  (cytosol)
   Genes: ldeF or fadB

13. Acetyl-CoA C-acetyltransferase, EC 2.3.1.9
   2 Acetyl-CoA <=> Acetoacetyl-CoA + CoA  (cytosol)
   Genes: mmgA

14. Acetyl-CoA carboxylase, EC 6.4.1.2
   Acetyl-CoA + ATP + Bicarbonate => ADP + H+ + Malonyl CoA + Phosphate  (cytosol)
   Genes: accA and accD and accB and accC and birA

15. 3-hydroxyacyl-CoA dehydrogenase (3-oxododecanoyl-CoA), EC 1.1.1.35, 1.1.1.211
   3-Oxododecanoyl-CoA + H+ + NADH <=> (S)-3-Hydroxydodecanoyl-CoA + NAD+  (cytosol)
   Genes: fadN

16. 3-hydroxyacyl-CoA dehydrogenase (3-oxotetradecanoyl-CoA), EC 1.1.1.35, 1.1.1.211
   3-Oxotetradecanoyl-CoA + H+ + NADH <=> (S)-3-Hydroxytetradecanoyl-CoA + NAD+  (cytosol)
   Genes: fadN

17. 3-hydroxyacyl-CoA dehydratase (3-hydroxytetradecanoyl-CoA), EC 4.2.1.17, 4.2.1.74
   (S)-3-Hydroxytetradecanoyl-CoA <=> H2O + Trans-Tetradec-2-enoyl-CoA  (cytosol)
   Genes: ldeF or fadB